Pathway: Metabolic pathways - Turicibacter faecis (part 1 of 3)
KEGG pathway tfc01100
Organism: Turicibacter faecis (Prokaryotes > Bacteria > other Bacillota > Turicibacter)
Derived from the reference map by orthology, which does not show that the pathway is active here.
Only part of this genome's gene assignments is listed here.
Class: Pathway map

Fatty acid biosynthesis, elongation (module M00083, complete in this genome)
1. Acetyl-[acyl-carrier protein] + Malonyl-[acyl-carrier protein] <=> Acetoacetyl-[acp]. Acetyl-[acyl-carrier protein] + Malonyl-[acyl-carrier protein] <=> Acetoacetyl-[acp] + CO2 + Acyl-carrier protein (R04355, EC 2.3.1.179). Catalysed by 3-oxoacyl-[acyl-carrier-protein] synthase II: fabF (T23_01950).
2. Acetoacetyl-[acp] <=> (3R)-3-Hydroxybutanoyl-[acyl-carrier protein]. (3R)-3-Hydroxybutanoyl-[acyl-carrier protein] + NADP+ <=> Acetoacetyl-[acp] + NADPH + H+ (R04533, EC 1.1.1.100). Catalysed by 3-oxoacyl-[acyl-carrier protein] reductase: T23_01940.
3. (3R)-3-Hydroxybutanoyl-[acyl-carrier protein] <=> But-2-enoyl-[acyl-carrier protein]. (3R)-3-Hydroxybutanoyl-[acyl-carrier protein] <=> But-2-enoyl-[acyl-carrier protein] + H2O (R04428, EC 4.2.1.59). Catalysed by 3-hydroxyacyl-[acyl-carrier-protein] dehydratase: fabZ (T23_01960).
4. But-2-enoyl-[acyl-carrier protein] <=> Butyryl-[acp]. Butyryl-[acp] + NAD+ <=> But-2-enoyl-[acyl-carrier protein] + NADH + H+ (R04429, EC 1.3.1.9). Catalysed by enoyl-[acyl-carrier protein] reductase II: T23_01920.
5. Butyryl-[acp] + Malonyl-[acyl-carrier protein] <=> 3-Oxohexanoyl-[acp]. Butyryl-[acp] + Malonyl-[acyl-carrier protein] <=> 3-Oxohexanoyl-[acp] + CO2 + Acyl-carrier protein (R04952, EC 2.3.1.179). Catalysed by 3-oxoacyl-[acyl-carrier-protein] synthase II: fabF.
6. 3-Oxohexanoyl-[acp] <=> (3R)-3-Hydroxyhexanoyl-[acyl-carrier protein]. (3R)-3-Hydroxyhexanoyl-[acyl-carrier protein] + NADP+ <=> 3-Oxohexanoyl-[acp] + NADPH + H+ (R04953, EC 1.1.1.100). Catalysed by 3-oxoacyl-[acyl-carrier protein] reductase: T23_01940.
7. (3R)-3-Hydroxyhexanoyl-[acyl-carrier protein] <=> trans-Hex-2-enoyl-[acp]. (3R)-3-Hydroxyhexanoyl-[acyl-carrier protein] <=> trans-Hex-2-enoyl-[acp] + H2O (R04954, EC 4.2.1.59). Catalysed by 3-hydroxyacyl-[acyl-carrier-protein] dehydratase: fabZ.
8. trans-Hex-2-enoyl-[acp] <=> Hexanoyl-[acp]. Hexanoyl-[acp] + NAD+ <=> trans-Hex-2-enoyl-[acp] + NADH + H+ (R04955, EC 1.3.1.9). Catalysed by enoyl-[acyl-carrier protein] reductase II: T23_01920.
9. Hexanoyl-[acp] + Malonyl-[acyl-carrier protein] <=> 3-Oxooctanoyl-[acp]. Hexanoyl-[acp] + Malonyl-[acyl-carrier protein] <=> 3-Oxooctanoyl-[acp] + CO2 + Acyl-carrier protein (R04957, EC 2.3.1.179). Catalysed by 3-oxoacyl-[acyl-carrier-protein] synthase II: fabF.
10. 3-Oxooctanoyl-[acp] <=> (3R)-3-Hydroxyoctanoyl-[acyl-carrier protein]. (3R)-3-Hydroxyoctanoyl-[acyl-carrier protein] + NADP+ <=> 3-Oxooctanoyl-[acp] + NADPH + H+ (R04536, EC 1.1.1.100). Catalysed by 3-oxoacyl-[acyl-carrier protein] reductase: T23_01940.
11. (3R)-3-Hydroxyoctanoyl-[acyl-carrier protein] <=> trans-Oct-2-enoyl-[acp]. (3R)-3-Hydroxyoctanoyl-[acyl-carrier protein] <=> trans-Oct-2-enoyl-[acp] + H2O (R04537, EC 4.2.1.59). Catalysed by 3-hydroxyacyl-[acyl-carrier-protein] dehydratase: fabZ.
12. trans-Oct-2-enoyl-[acp] <=> Octanoyl-[acp]. Octanoyl-[acp] + NAD+ <=> trans-Oct-2-enoyl-[acp] + NADH + H+ (R04958, EC 1.3.1.9). Catalysed by enoyl-[acyl-carrier protein] reductase II: T23_01920.
13. Octanoyl-[acp] + Malonyl-[acyl-carrier protein] <=> 3-Oxodecanoyl-[acp]. Octanoyl-[acp] + Malonyl-[acyl-carrier protein] <=> 3-Oxodecanoyl-[acp] + CO2 + Acyl-carrier protein (R04960, EC 2.3.1.179). Catalysed by 3-oxoacyl-[acyl-carrier-protein] synthase II: fabF.
14. 3-Oxodecanoyl-[acp] <=> (3R)-3-Hydroxydecanoyl-[acyl-carrier protein]. (3R)-3-Hydroxydecanoyl-[acyl-carrier protein] + NADP+ <=> 3-Oxodecanoyl-[acp] + NADPH (R04534, EC 1.1.1.100). Catalysed by 3-oxoacyl-[acyl-carrier protein] reductase: T23_01940.
15. (3R)-3-Hydroxydecanoyl-[acyl-carrier protein] <=> trans-Dec-2-enoyl-[acp]. (3R)-3-Hydroxydecanoyl-[acyl-carrier protein] <=> trans-Dec-2-enoyl-[acp] + H2O (R04535, EC 4.2.1.59). Catalysed by 3-hydroxyacyl-[acyl-carrier-protein] dehydratase: fabZ.
16. trans-Dec-2-enoyl-[acp] <=> Decanoyl-[acp]. Decanoyl-[acp] + NAD+ <=> trans-Dec-2-enoyl-[acp] + NADH + H+ (R04961, EC 1.3.1.9). Catalysed by enoyl-[acyl-carrier protein] reductase II: T23_01920.
17. Decanoyl-[acp] + Malonyl-[acyl-carrier protein] <=> 3-Oxododecanoyl-[acp]. Decanoyl-[acp] + Malonyl-[acyl-carrier protein] <=> 3-Oxododecanoyl-[acp] + CO2 + Acyl-carrier protein (R04963, EC 2.3.1.179). Catalysed by 3-oxoacyl-[acyl-carrier-protein] synthase II: fabF.
18. 3-Oxododecanoyl-[acp] <=> (3R)-3-Hydroxydodecanoyl-[acyl-carrier protein]. (3R)-3-Hydroxydodecanoyl-[acyl-carrier protein] + NADP+ <=> 3-Oxododecanoyl-[acp] + NADPH + H+ (R04964, EC 1.1.1.100). Catalysed by 3-oxoacyl-[acyl-carrier protein] reductase: T23_01940.
19. (3R)-3-Hydroxydodecanoyl-[acyl-carrier protein] <=> trans-Dodec-2-enoyl-[acp]. (3R)-3-Hydroxydodecanoyl-[acyl-carrier protein] <=> trans-Dodec-2-enoyl-[acp] + H2O (R04965, EC 4.2.1.59). Catalysed by 3-hydroxyacyl-[acyl-carrier-protein] dehydratase: fabZ.
20. trans-Dodec-2-enoyl-[acp] <=> Dodecanoyl-[acyl-carrier protein]. Dodecanoyl-[acyl-carrier protein] + NAD+ <=> trans-Dodec-2-enoyl-[acp] + NADH + H+ (R04724, EC 1.3.1.9). Catalysed by enoyl-[acyl-carrier protein] reductase II: T23_01920.
21. Dodecanoyl-[acyl-carrier protein] + Malonyl-[acyl-carrier protein] <=> 3-Oxotetradecanoyl-[acp]. Dodecanoyl-[acyl-carrier protein] + Malonyl-[acyl-carrier protein] <=> 3-Oxotetradecanoyl-[acp] + CO2 + Acyl-carrier protein (R04726, EC 2.3.1.179). Catalysed by 3-oxoacyl-[acyl-carrier-protein] synthase II: fabF.
22. 3-Oxotetradecanoyl-[acp] <=> (3R)-3-Hydroxytetradecanoyl-[acyl-carrier protein]. (3R)-3-Hydroxytetradecanoyl-[acyl-carrier protein] + NADP+ <=> 3-Oxotetradecanoyl-[acp] + NADPH + H+ (R04566, EC 1.1.1.100). Catalysed by 3-oxoacyl-[acyl-carrier protein] reductase: T23_01940.
23. (3R)-3-Hydroxytetradecanoyl-[acyl-carrier protein] <=> trans-Tetradec-2-enoyl-[acp]. (3R)-3-Hydroxytetradecanoyl-[acyl-carrier protein] <=> trans-Tetradec-2-enoyl-[acp] + H2O (R04568, EC 4.2.1.59). Catalysed by 3-hydroxyacyl-[acyl-carrier-protein] dehydratase: fabZ.
24. trans-Tetradec-2-enoyl-[acp] <=> Tetradecanoyl-[acp]. Tetradecanoyl-[acp] + NAD+ <=> trans-Tetradec-2-enoyl-[acp] + NADH + H+ (R04966, EC 1.3.1.9). Catalysed by enoyl-[acyl-carrier protein] reductase II: T23_01920.
25. Tetradecanoyl-[acp] + Malonyl-[acyl-carrier protein] <=> 3-Oxohexadecanoyl-[acp]. Tetradecanoyl-[acp] + Malonyl-[acyl-carrier protein] <=> 3-Oxohexadecanoyl-[acp] + CO2 + Acyl-carrier protein (R04968, EC 2.3.1.179). Catalysed by 3-oxoacyl-[acyl-carrier-protein] synthase II: fabF.
26. 3-Oxohexadecanoyl-[acp] <=> (3R)-3-Hydroxypalmitoyl-[acyl-carrier protein]. (3R)-3-Hydroxypalmitoyl-[acyl-carrier protein] + NADP+ <=> 3-Oxohexadecanoyl-[acp] + NADPH + H+ (R04543, EC 1.1.1.100). Catalysed by 3-oxoacyl-[acyl-carrier protein] reductase: T23_01940.
27. (3R)-3-Hydroxypalmitoyl-[acyl-carrier protein] <=> trans-Hexadec-2-enoyl-[acp]. (3R)-3-Hydroxypalmitoyl-[acyl-carrier protein] <=> trans-Hexadec-2-enoyl-[acp] + H2O (R04544, EC 4.2.1.59). Catalysed by 3-hydroxyacyl-[acyl-carrier-protein] dehydratase: fabZ.
28. trans-Hexadec-2-enoyl-[acp] <=> Hexadecanoyl-[acp]. Hexadecanoyl-[acp] + NAD+ <=> trans-Hexadec-2-enoyl-[acp] + NADH + H+ (R04969, EC 1.3.1.9). Catalysed by enoyl-[acyl-carrier protein] reductase II: T23_01920.

De novo purine biosynthesis, PRPP + glutamine => IMP (module M00048, complete in this genome)
1. 5-Phospho-alpha-D-ribose 1-diphosphate + L-Glutamine <=> 5-Phosphoribosylamine. 5-Phosphoribosylamine + Diphosphate + L-Glutamate <=> L-Glutamine + 5-Phospho-alpha-D-ribose 1-diphosphate + H2O (R01072, EC 2.4.2.14). Catalysed by amidophosphoribosyltransferase: purF (T23_20320).
2. 5-Phosphoribosylamine <=> 5'-Phosphoribosylglycinamide. ATP + 5-Phosphoribosylamine + Glycine <=> ADP + Orthophosphate + 5'-Phosphoribosylglycinamide (R04144, EC 6.3.4.13). Catalysed by phosphoribosylamine---glycine ligase: purD (T23_20280).
3. 5'-Phosphoribosylglycinamide <=> 5'-Phosphoribosyl-N-formylglycinamide. 10-Formyltetrahydrofolate + 5'-Phosphoribosylglycinamide <=> Tetrahydrofolate + 5'-Phosphoribosyl-N-formylglycinamide (R04325, EC 2.1.2.2). Catalysed by phosphoribosylglycinamide formyltransferase 1: purN (T23_20300).
4. 5'-Phosphoribosyl-N-formylglycinamide <=> 2-(Formamido)-N1-(5'-phosphoribosyl)acetamidine. ATP + 5'-Phosphoribosyl-N-formylglycinamide + L-Glutamine + H2O <=> ADP + Orthophosphate + 2-(Formamido)-N1-(5'-phosphoribosyl)acetamidine + L-Glutamate (R04463, EC 6.3.5.3). Catalysed by phosphoribosylformylglycinamidine synthase: purQ_purL (T23_20340).
5. 2-(Formamido)-N1-(5'-phosphoribosyl)acetamidine <=> Aminoimidazole ribotide. ATP + 2-(Formamido)-N1-(5'-phosphoribosyl)acetamidine <=> ADP + Orthophosphate + Aminoimidazole ribotide (R04208, EC 6.3.3.1). Catalysed by phosphoribosylformylglycinamidine cyclo-ligase: purM (T23_20310).
6. Aminoimidazole ribotide <=> 5-Carboxyamino-1-(5-phospho-D-ribosyl)imidazole. ATP + Aminoimidazole ribotide + HCO3- <=> ADP + Orthophosphate + 5-Carboxyamino-1-(5-phospho-D-ribosyl)imidazole (R07404, EC 6.3.4.18). Catalysed by 5-(carboxyamino)imidazole ribonucleotide synthase: purK (T23_20350).
7. 5-Carboxyamino-1-(5-phospho-D-ribosyl)imidazole <=> 1-(5-Phospho-D-ribosyl)-5-amino-4-imidazolecarboxylate (R07405, EC 5.4.99.18). Catalysed by 5-(carboxyamino)imidazole ribonucleotide mutase: purE (T23_20360).
8. 1-(5-Phospho-D-ribosyl)-5-amino-4-imidazolecarboxylate <=> 1-(5'-Phosphoribosyl)-5-amino-4-(N-succinocarboxamide)-imidazole. ATP + 1-(5-Phospho-D-ribosyl)-5-amino-4-imidazolecarboxylate + L-Aspartate <=> ADP + Orthophosphate + 1-(5'-Phosphoribosyl)-5-amino-4-(N-succinocarboxamide)-imidazole (R04591, EC 6.3.2.6). Catalysed by phosphoribosylaminoimidazole-succinocarboxamide synthase: purC (T23_20330).
9. 1-(5'-Phosphoribosyl)-5-amino-4-(N-succinocarboxamide)-imidazole <=> 1-(5'-Phosphoribosyl)-5-amino-4-imidazolecarboxamide. 1-(5'-Phosphoribosyl)-5-amino-4-(N-succinocarboxamide)-imidazole <=> Fumarate + 1-(5'-Phosphoribosyl)-5-amino-4-imidazolecarboxamide (R04559, EC 4.3.2.2). Catalysed by adenylosuccinate lyase: purB (T23_00080).
10. 1-(5'-Phosphoribosyl)-5-amino-4-imidazolecarboxamide <=> 1-(5'-Phosphoribosyl)-5-formamido-4-imidazolecarboxamide. 10-Formyltetrahydrofolate + 1-(5'-Phosphoribosyl)-5-amino-4-imidazolecarboxamide <=> Tetrahydrofolate + 1-(5'-Phosphoribosyl)-5-formamido-4-imidazolecarboxamide (R04560, EC 2.1.2.3). Catalysed by phosphoribosylaminoimidazolecarboxamide formyltransferase / IMP cyclohydrolase: purH (T23_20290).
11. 1-(5'-Phosphoribosyl)-5-formamido-4-imidazolecarboxamide <=> IMP. IMP + H2O <=> 1-(5'-Phosphoribosyl)-5-formamido-4-imidazolecarboxamide (R01127, EC 3.5.4.10). Catalysed by phosphoribosylaminoimidazolecarboxamide formyltransferase / IMP cyclohydrolase: purH.

Glycolysis (Embden-Meyerhof pathway), glucose => pyruvate (module M00001, complete in this genome)
1. alpha-D-Glucose <=> alpha-D-Glucose 6-phosphate. ATP + alpha-D-Glucose <=> ADP + alpha-D-Glucose 6-phosphate (R01786, EC 2.7.1.2). Catalysed by glucokinase: glcK (T23_07700).
2. alpha-D-Glucose 6-phosphate <=> D-Fructose 6-phosphate (R13199, EC 5.3.1.9). Catalysed by glucose-6-phosphate isomerase: pgi (T23_16010).
3. D-Fructose 6-phosphate <=> D-Fructose 1,6-bisphosphate. ATP + D-Fructose 6-phosphate <=> ADP + D-Fructose 1,6-bisphosphate (R00756, EC 2.7.1.11). Catalysed by 6-phosphofructokinase 1: pfkA (T23_15850).
4. D-Fructose 1,6-bisphosphate <=> Glycerone phosphate + D-Glyceraldehyde 3-phosphate (R01068, EC 4.1.2.13). Catalysed by fructose-bisphosphate aldolase, class II: T23_02810.
5. Glycerone phosphate <=> D-Glyceraldehyde 3-phosphate. D-Glyceraldehyde 3-phosphate <=> Glycerone phosphate (R01015, EC 5.3.1.1). Catalysed by triosephosphate isomerase (TIM): tpiA_1 (T23_01180), tpiA_2 (T23_16420).
6. D-Glyceraldehyde 3-phosphate <=> 3-Phospho-D-glyceroyl phosphate. D-Glyceraldehyde 3-phosphate + Orthophosphate + NAD+ <=> 3-Phospho-D-glyceroyl phosphate + NADH + H+ (R01061, EC 1.2.1.12). Catalysed by glyceraldehyde 3-phosphate dehydrogenase (phosphorylating): gapA (T23_01150).
7. 3-Phospho-D-glyceroyl phosphate <=> 3-Phospho-D-glycerate. ATP + 3-Phospho-D-glycerate <=> ADP + 3-Phospho-D-glyceroyl phosphate (R01512, EC 2.7.2.3). Catalysed by phosphoglycerate kinase: pgk (T23_01170).
8. 3-Phospho-D-glycerate <=> 2-Phospho-D-glycerate. 2-Phospho-D-glycerate <=> 3-Phospho-D-glycerate (R01518, EC 5.4.2.12). Catalysed by 2,3-bisphosphoglycerate-independent phosphoglycerate mutase: gpmI (T23_02510).
9. 2-Phospho-D-glycerate <=> Phosphoenolpyruvate. 2-Phospho-D-glycerate <=> Phosphoenolpyruvate + H2O (R00658, EC 4.2.1.11). Catalysed by enolase 1/2/3: eno (T23_02530).
10. Phosphoenolpyruvate <=> Pyruvate. ATP + Pyruvate <=> ADP + Phosphoenolpyruvate (R00200, EC 2.7.1.40). Catalysed by pyruvate kinase: pyk (T23_15840).

PreQ1 biosynthesis, GTP => 7-Aminomethyl-7-deazaguanine (module M00988, complete in this genome)
1. GTP <=> Formamidopyrimidine nucleoside triphosphate. GTP + H2O <=> Formamidopyrimidine nucleoside triphosphate (R00428, EC 3.5.4.16). Catalysed by GTP cyclohydrolase IA: folE_1 (T23_05530), folE_2 (T23_11020).
2. Formamidopyrimidine nucleoside triphosphate <=> 2,5-Diaminopyrimidine nucleoside triphosphate. Formamidopyrimidine nucleoside triphosphate + H2O <=> 2,5-Diaminopyrimidine nucleoside triphosphate + Formate (R05046, EC 3.5.4.16). Catalysed by GTP cyclohydrolase IA: folE_1, folE_2.
3. 2,5-Diaminopyrimidine nucleoside triphosphate <=> 2,5-Diamino-6-(5'-triphosphoryl-3',4'-trihydroxy-2'-oxopentyl)-amino-4-oxopyrimidine (R05048, EC 3.5.4.16). Catalysed by GTP cyclohydrolase IA: folE_1, folE_2.
4. 2,5-Diamino-6-(5'-triphosphoryl-3',4'-trihydroxy-2'-oxopentyl)-amino-4-oxopyrimidine <=> 7,8-Dihydroneopterin 3'-triphosphate. 7,8-Dihydroneopterin 3'-triphosphate + H2O <=> 2,5-Diamino-6-(5'-triphosphoryl-3',4'-trihydroxy-2'-oxopentyl)-amino-4-oxopyrimidine (R04639, EC 3.5.4.16). Catalysed by GTP cyclohydrolase IA: folE_1, folE_2.
5. 7,8-Dihydroneopterin 3'-triphosphate <=> 6-Carboxy-5,6,7,8-tetrahydropterin. 7,8-Dihydroneopterin 3'-triphosphate + H2O <=> 6-Carboxy-5,6,7,8-tetrahydropterin + Acetaldehyde + Triphosphate (R09959, EC 4.1.2.50). Catalysed by 6-pyruvoyltetrahydropterin/6-carboxytetrahydropterin synthase: T23_11040.
6. 6-Carboxy-5,6,7,8-tetrahydropterin <=> 7-Carboxy-7-carbaguanine. 6-Carboxy-5,6,7,8-tetrahydropterin <=> 7-Carboxy-7-carbaguanine + Ammonia (R10002, EC 4.3.99.3). Catalysed by 7-carboxy-7-deazaguanine synthase: queE (T23_11030).
7. 7-Carboxy-7-carbaguanine <=> 7-Cyano-7-carbaguanine. 2 ATP + Ammonia + 7-Carboxy-7-carbaguanine <=> 2 AMP + 2 Diphosphate + 7-Cyano-7-carbaguanine (R09978, EC 6.3.4.20). Catalysed by 7-cyano-7-deazaguanine synthase: queC (T23_11010).
8. 7-Cyano-7-carbaguanine <=> 7-Aminomethyl-7-carbaguanine. 7-Aminomethyl-7-carbaguanine + 2 NADP+ <=> 7-Cyano-7-carbaguanine + 2 NADPH + 2 H+ (R07605, EC 1.7.1.13). Catalysed by 7-cyano-7-deazaguanine reductase: queF (T23_11000).

UDP-MurNAc biosynthesis, Fru-6P => UDP-MurNAc (module M00995, complete in this genome)
1. D-Fructose 6-phosphate <=> D-Glucosamine 6-phosphate. L-Glutamine + D-Fructose 6-phosphate <=> L-Glutamate + D-Glucosamine 6-phosphate (R00768, EC 2.6.1.16). Catalysed by glutamine---fructose-6-phosphate transaminase (isomerizing): glmS (T23_01030).
2. D-Glucosamine 6-phosphate <=> alpha-D-Glucosamine 1-phosphate. alpha-D-Glucosamine 1-phosphate <=> D-Glucosamine 6-phosphate (R02060, EC 5.4.2.10). Catalysed by phosphoglucosamine mutase: glmM (T23_01020).
3. alpha-D-Glucosamine 1-phosphate <=> N-Acetyl-alpha-D-glucosamine 1-phosphate. Acetyl-CoA + alpha-D-Glucosamine 1-phosphate <=> CoA + N-Acetyl-alpha-D-glucosamine 1-phosphate (R05332, EC 2.3.1.157). Catalysed by bifunctional UDP-N-acetylglucosamine pyrophosphorylase / glucosamine-1-phosphate N-acetyltransferase: glmU (T23_20430).
4. N-Acetyl-alpha-D-glucosamine 1-phosphate <=> UDP-N-acetyl-alpha-D-glucosamine. UTP + N-Acetyl-alpha-D-glucosamine 1-phosphate <=> Diphosphate + UDP-N-acetyl-alpha-D-glucosamine (R00416, EC 2.7.7.23). Catalysed by bifunctional UDP-N-acetylglucosamine pyrophosphorylase / glucosamine-1-phosphate N-acetyltransferase: glmU.
5. UDP-N-acetyl-alpha-D-glucosamine <=> UDP-N-acetyl-3-(1-carboxyvinyl)-D-glucosamine. Phosphoenolpyruvate + UDP-N-acetyl-alpha-D-glucosamine <=> UDP-N-acetyl-3-(1-carboxyvinyl)-D-glucosamine + Orthophosphate (R00660, EC 2.5.1.7). Catalysed by UDP-N-acetylglucosamine 1-carboxyvinyltransferase: murA2 (T23_19180).
6. UDP-N-acetyl-3-(1-carboxyvinyl)-D-glucosamine <=> UDP-N-acetylmuramate. UDP-N-acetylmuramate + NAD+ <=> UDP-N-acetyl-3-(1-carboxyvinyl)-D-glucosamine + NADH + H+ (R03191, EC 1.3.1.98). Catalysed by UDP-N-acetylmuramate dehydrogenase: murB1 (T23_12450). Alternatively: UDP-N-acetylmuramate + NADP+ <=> UDP-N-acetyl-3-(1-carboxyvinyl)-D-glucosamine + NADPH + H+ (R03192, EC 1.3.1.98). Catalysed by UDP-N-acetylmuramate dehydrogenase: murB1.

Coenzyme A biosynthesis, pantothenate => CoA (module M00120, complete in this genome)
1. Pantothenate <=> D-4'-Phosphopantothenate. ATP + Pantothenate <=> ADP + D-4'-Phosphopantothenate (R03018, EC 2.7.1.33). Catalysed by type III pantothenate kinase: coaX (T23_02090).
2. D-4'-Phosphopantothenate <=> (R)-4'-Phosphopantothenoyl-L-cysteine. CTP + D-4'-Phosphopantothenate + L-Cysteine <=> CMP + Diphosphate + (R)-4'-Phosphopantothenoyl-L-cysteine (R04231, EC 6.3.2.5). Catalysed by phosphopantothenoylcysteine decarboxylase / phosphopantothenate---cysteine ligase: coaBC (T23_02080).
3. (R)-4'-Phosphopantothenoyl-L-cysteine <=> Pantetheine 4'-phosphate. (R)-4'-Phosphopantothenoyl-L-cysteine <=> Pantetheine 4'-phosphate + CO2 (R03269, EC 4.1.1.36). Catalysed by phosphopantothenoylcysteine decarboxylase / phosphopantothenate---cysteine ligase: coaBC.
4. Pantetheine 4'-phosphate <=> Dephospho-CoA. ATP + Pantetheine 4'-phosphate <=> Diphosphate + Dephospho-CoA (R03035, EC 2.7.7.3). Catalysed by pantetheine-phosphate adenylyltransferase: coaD (T23_13200).
5. Dephospho-CoA <=> CoA. ATP + Dephospho-CoA <=> ADP + CoA (R00130, EC 2.7.1.24). Catalysed by dephospho-CoA kinase: coaE (T23_15660).

C1-unit interconversion, prokaryotes (module M00140, complete in this genome)
1. Tetrahydrofolate <=> 5,10-Methylenetetrahydrofolate. 5,10-Methylenetetrahydrofolate + Glycine + H2O <=> Tetrahydrofolate + L-Serine (R00945, EC 2.1.2.1). Catalysed by glycine hydroxymethyltransferase: glyA (T23_00110).
2. 5,10-Methylenetetrahydrofolate <=> 5,10-Methenyltetrahydrofolate. 5,10-Methylenetetrahydrofolate + NADP+ <=> 5,10-Methenyltetrahydrofolate + NADPH (R01220, EC 1.5.1.5). Catalysed by methylenetetrahydrofolate dehydrogenase (NADP+) / methenyltetrahydrofolate cyclohydrolase: folD (T23_00120).
3. 5,10-Methenyltetrahydrofolate <=> 10-Formyltetrahydrofolate. 5,10-Methenyltetrahydrofolate + H2O <=> 10-Formyltetrahydrofolate + H+ (R01655, EC 3.5.4.9). Catalysed by methylenetetrahydrofolate dehydrogenase (NADP+) / methenyltetrahydrofolate cyclohydrolase: folD.
4. 10-Formyltetrahydrofolate <=> Tetrahydrofolate. Tetrahydrofolate + Formate + ATP <=> ADP + Orthophosphate + 10-Formyltetrahydrofolate (R00943, EC 6.3.4.3). Catalysed by formate--tetrahydrofolate ligase: fhs (T23_20370).

Galactose degradation, Leloir pathway, galactose => alpha-D-glucose-1P (module M00632, complete in this genome)
1. D-Galactose <=> alpha-D-Galactose (R10619, EC 5.1.3.3). Catalysed by aldose 1-epimerase: galM (T23_04750).
2. alpha-D-Galactose <=> alpha-D-Galactose 1-phosphate. ATP + alpha-D-Galactose <=> ADP + alpha-D-Galactose 1-phosphate (R01092, EC 2.7.1.6). Catalysed by galactokinase: galK (T23_04780).
3. alpha-D-Galactose 1-phosphate + UDP-glucose <=> UDP-alpha-D-galactose + D-Glucose 1-phosphate. UDP-glucose + alpha-D-Galactose 1-phosphate <=> D-Glucose 1-phosphate + UDP-alpha-D-galactose (R00955, EC 2.7.7.12). Catalysed by UDPglucose--hexose-1-phosphate uridylyltransferase: galT (T23_04790).
4. UDP-alpha-D-galactose <=> UDP-glucose. UDP-glucose <=> UDP-alpha-D-galactose (R00291, EC 5.1.3.2). Catalysed by UDP-glucose 4-epimerase: galE-1 (T23_04800), galE (T23_08080).

Glycogen biosynthesis, glucose-1P => glycogen/starch (module M00854, complete in this genome)
1. D-Glucose 1-phosphate <=> UDP-glucose. UTP + D-Glucose 1-phosphate <=> Diphosphate + UDP-glucose (R00289, EC 2.7.7.9). Catalysed by UTP--glucose-1-phosphate uridylyltransferase: gtaB_1 (T23_16800), gtaB_2 (T23_19700).
2. UDP-glucose <=> Amylose. Reaction R00292.
3. From the substrate of step 1: D-Glucose 1-phosphate <=> ADP-glucose. ATP + D-Glucose 1-phosphate <=> Diphosphate + ADP-glucose (R00948, EC 2.7.7.27). Catalysed by glucose-1-phosphate adenylyltransferase: glgC_1 (T23_05000), glgC_2 (T23_05510).
4. ADP-glucose <=> Amylose. ADP-glucose + Amylose <=> ADP + Amylose (R02421, EC 2.4.1.21). Catalysed by starch synthase: T23_05010, glgA (T23_05520).
5. Amylose <=> Starch (R02110, EC 2.4.1.18). Catalysed by 1,4-alpha-glucan branching enzyme: glgB (T23_04990).

Cysteine biosynthesis, serine => cysteine (module M00021, complete in this genome)
1. L-Serine <=> O-Acetyl-L-serine. L-Serine + Acetyl-CoA <=> O-Acetyl-L-serine + CoA (R00586, EC 2.3.1.30). Catalysed by serine O-acetyltransferase: cysE (T23_15990).
2. O-Acetyl-L-serine + Hydrogen sulfide <=> L-Cysteine. O-Acetyl-L-serine + Hydrogen sulfide <=> L-Cysteine + Acetate (R00897, EC 2.5.1.47). Catalysed by cysteine synthase: T23_05340.

Phosphate acetyltransferase-acetate kinase pathway, acetyl-CoA => acetate (module M00579, complete in this genome)
1. Acetyl-CoA <=> Acetyl phosphate. Acetyl-CoA + Orthophosphate <=> CoA + Acetyl phosphate (R00230, EC 2.3.1.8). Catalysed by phosphate acetyltransferase: pta (T23_20530).
2. Acetyl phosphate <=> Acetate. ATP + Acetate <=> ADP + Acetyl phosphate (R00315, EC 2.7.2.1). Catalysed by acetate kinase: ackA (T23_15880).

Tetrahydrofolate biosynthesis, GTP => THF (module M00126, partly present)
1. GTP <=> Formamidopyrimidine nucleoside triphosphate. Reaction R00428 (folE_1, folE_2), as in step 1 of module M00988.
2. Formamidopyrimidine nucleoside triphosphate <=> 2,5-Diaminopyrimidine nucleoside triphosphate. Reaction R05046 (folE_1, folE_2), as in step 2 of module M00988.
3. 2,5-Diaminopyrimidine nucleoside triphosphate <=> 2,5-Diamino-6-(5'-triphosphoryl-3',4'-trihydroxy-2'-oxopentyl)-amino-4-oxopyrimidine. Reaction R05048 (folE_1, folE_2), as in step 3 of module M00988.
4. 2,5-Diamino-6-(5'-triphosphoryl-3',4'-trihydroxy-2'-oxopentyl)-amino-4-oxopyrimidine <=> 7,8-Dihydroneopterin 3'-triphosphate. Reaction R04639 (folE_1, folE_2), as in step 4 of module M00988.
5. 7,8-Dihydroneopterin 3'-triphosphate <=> Dihydroneopterin phosphate. Reaction R04638.
6. Dihydroneopterin phosphate <=> 7,8-Dihydroneopterin. Reaction R04621.
7. 7,8-Dihydroneopterin <=> 6-(Hydroxymethyl)-7,8-dihydropterin. 7,8-Dihydroneopterin <=> Glycolaldehyde + 6-(Hydroxymethyl)-7,8-dihydropterin (R03504, EC 4.1.2.25). Catalysed by 7,8-dihydroneopterin aldolase/epimerase/oxygenase: T23_19650.
8. 6-(Hydroxymethyl)-7,8-dihydropterin <=> 6-Hydroxymethyl-7,8-dihydropterin diphosphate. ATP + 6-(Hydroxymethyl)-7,8-dihydropterin <=> AMP + 6-Hydroxymethyl-7,8-dihydropterin diphosphate (R03503, EC 2.7.6.3). Catalysed by 2-amino-4-hydroxy-6-hydroxymethyldihydropteridine diphosphokinase: folK (T23_19640).
9. From the product of step 7: 6-(Hydroxymethyl)-7,8-dihydropterin <=> Dihydropteroate. 6-(Hydroxymethyl)-7,8-dihydropterin + 4-Aminobenzoate <=> Dihydropteroate + H2O (R03066, EC 2.5.1.15). Catalysed by dihydropteroate synthase: T23_19660.
10. From the product of step 8: 6-Hydroxymethyl-7,8-dihydropterin diphosphate <=> Dihydropteroate. 6-Hydroxymethyl-7,8-dihydropterin diphosphate + 4-Aminobenzoate <=> Diphosphate + Dihydropteroate (R03067, EC 2.5.1.15). Catalysed by dihydropteroate synthase: T23_19660.
11. Dihydropteroate <=> Dihydrofolate. ATP + Dihydropteroate + L-Glutamate <=> ADP + Orthophosphate + Dihydrofolate (R02237, EC 6.3.2.12, 6.3.2.17). Catalysed by dihydrofolate synthase / folylpolyglutamate synthase: folC (T23_15480).
12. Dihydrofolate <=> Tetrahydrofolate. Tetrahydrofolate + NAD+ <=> Dihydrofolate + NADH + H+ (R00936, EC 1.5.1.3). Catalysed by dihydrofolate reductase: folA (T23_14620). Alternatively: Tetrahydrofolate + NADP+ <=> Dihydrofolate + NADPH + H+ (R00939, EC 1.5.1.3). Catalysed by dihydrofolate reductase: folA.

Reductive pentose phosphate cycle (Calvin cycle) (module M00165, partly present)
1. CO2 + D-Ribulose 1,5-bisphosphate <=> 3-Phospho-D-glycerate. Reaction R00024.
2. 3-Phospho-D-glycerate <=> 3-Phospho-D-glyceroyl phosphate. Reaction R01512 (pgk), as in step 7 of module M00001.
3. 3-Phospho-D-glyceroyl phosphate <=> D-Glyceraldehyde 3-phosphate. Reaction R01061 (gapA), as in step 6 of module M00001.
4. D-Glyceraldehyde 3-phosphate <=> Glycerone phosphate. Reaction R01015 (tpiA_1, tpiA_2), as in step 5 of module M00001.
5. D-Glyceraldehyde 3-phosphate + Glycerone phosphate <=> D-Fructose 1,6-bisphosphate. Reaction R01068 (T23_02810), as in step 4 of module M00001.
6. D-Fructose 1,6-bisphosphate <=> D-Fructose 6-phosphate. D-Fructose 1,6-bisphosphate + H2O <=> D-Fructose 6-phosphate + Orthophosphate (R00762, EC 3.1.3.11). Catalysed by fructose-1,6-bisphosphatase II: glpX (T23_00350).
7. D-Fructose 6-phosphate + D-Glyceraldehyde 3-phosphate <=> D-Erythrose 4-phosphate + D-Xylulose 5-phosphate (R01067, EC 2.2.1.1). Catalysed by transketolase: T23_06180.
8. D-Erythrose 4-phosphate + Glycerone phosphate <=> Sedoheptulose 1,7-bisphosphate. Sedoheptulose 1,7-bisphosphate <=> Glycerone phosphate + D-Erythrose 4-phosphate (R01829, EC 4.1.2.13). Catalysed by fructose-bisphosphate aldolase, class II: T23_02810.
9. From the product of step 7: D-Erythrose 4-phosphate + D-Fructose 6-phosphate <=> Sedoheptulose 7-phosphate + D-Glyceraldehyde 3-phosphate. Reaction R08575.
10. From the product of step 8: Sedoheptulose 1,7-bisphosphate <=> Sedoheptulose 7-phosphate. Reaction R01845.
11. Sedoheptulose 7-phosphate + D-Glyceraldehyde 3-phosphate <=> D-Ribose 5-phosphate + D-Xylulose 5-phosphate (R01641, EC 2.2.1.1). Catalysed by transketolase: T23_06180.
12. D-Ribose 5-phosphate <=> D-Ribulose 5-phosphate (R01056, EC 5.3.1.6). Catalysed by ribose 5-phosphate isomerase B: ywlF (T23_18540).
13. From the product of step 11: D-Xylulose 5-phosphate <=> D-Ribulose 5-phosphate. D-Ribulose 5-phosphate <=> D-Xylulose 5-phosphate (R01529, EC 5.1.3.1). Catalysed by ribulose-phosphate 3-epimerase: rpe (T23_14010).
14. D-Ribulose 5-phosphate <=> D-Ribulose 1,5-bisphosphate. Reaction R01523.

Lysine biosynthesis, acetyl-DAP pathway, aspartate => lysine (module M00525, partly present)
1. L-Aspartate <=> 4-Phospho-L-aspartate. ATP + L-Aspartate <=> ADP + 4-Phospho-L-aspartate (R00480, EC 2.7.2.4). Catalysed by aspartate kinase: lysC (T23_03330), T23_11780.
2. 4-Phospho-L-aspartate <=> L-Aspartate 4-semialdehyde. L-Aspartate 4-semialdehyde + Orthophosphate + NADP+ <=> 4-Phospho-L-aspartate + NADPH + H+ (R02291, EC 1.2.1.11). Catalysed by aspartate-semialdehyde dehydrogenase: asd_1 (T23_03350), asd_2 (T23_11790).
3. L-Aspartate 4-semialdehyde <=> (2S,4S)-4-Hydroxy-2,3,4,5-tetrahydrodipicolinate. L-Aspartate 4-semialdehyde + Pyruvate <=> (2S,4S)-4-Hydroxy-2,3,4,5-tetrahydrodipicolinate + H2O (R10147, EC 4.3.3.7). Catalysed by 4-hydroxy-tetrahydrodipicolinate synthase: dapA2 (T23_03360), dapA (T23_11770).
4. (2S,4S)-4-Hydroxy-2,3,4,5-tetrahydrodipicolinate <=> 2,3,4,5-Tetrahydrodipicolinate. 2,3,4,5-Tetrahydrodipicolinate + NAD+ + H2O <=> (2S,4S)-4-Hydroxy-2,3,4,5-tetrahydrodipicolinate + NADH + H+ (R04198, EC 1.17.1.8). Catalysed by 4-hydroxy-tetrahydrodipicolinate reductase: dapB_1 (T23_03370), dapB_2 (T23_05910). Alternatively: 2,3,4,5-Tetrahydrodipicolinate + NADP+ + H2O <=> (2S,4S)-4-Hydroxy-2,3,4,5-tetrahydrodipicolinate + NADPH + H+ (R04199, EC 1.17.1.8). Catalysed by 4-hydroxy-tetrahydrodipicolinate reductase: dapB_1, dapB_2.
5. 2,3,4,5-Tetrahydrodipicolinate <=> N-Acetyl-L-2-amino-6-oxopimelate. Reaction R04364.
6. N-Acetyl-L-2-amino-6-oxopimelate <=> N6-Acetyl-LL-2,6-diaminoheptanedioate. N6-Acetyl-LL-2,6-diaminoheptanedioate + 2-Oxoglutarate <=> N-Acetyl-L-2-amino-6-oxopimelate + L-Glutamate (R04467, EC 2.6.1.-). Catalysed by aminotransferase: T23_02160.
7. N6-Acetyl-LL-2,6-diaminoheptanedioate <=> LL-2,6-Diaminoheptanedioate. Reaction R02733.
8. LL-2,6-Diaminoheptanedioate <=> meso-2,6-Diaminoheptanedioate (R02735, EC 5.1.1.7). Catalysed by diaminopimelate epimerase: dapF_1 (T23_03410), dapF_2 (T23_16080).
9. meso-2,6-Diaminoheptanedioate <=> L-Lysine. meso-2,6-Diaminoheptanedioate <=> L-Lysine + CO2 (R00451, EC 4.1.1.20). Catalysed by diaminopimelate decarboxylase: lysA (T23_03320).

C5 isoprenoid biosynthesis, non-mevalonate pathway (module M00096, partly present)
1. D-Glyceraldehyde 3-phosphate + Pyruvate <=> 1-Deoxy-D-xylulose 5-phosphate. Pyruvate + D-Glyceraldehyde 3-phosphate <=> 1-Deoxy-D-xylulose 5-phosphate + CO2 (R05636, EC 2.2.1.7). Catalysed by 1-deoxy-D-xylulose-5-phosphate synthase: dxs (T23_09020).
2. 1-Deoxy-D-xylulose 5-phosphate <=> 2-C-Methyl-D-erythritol 4-phosphate. 2-C-Methyl-D-erythritol 4-phosphate + NADP+ <=> 1-Deoxy-D-xylulose 5-phosphate + NADPH + H+ (R05688, EC 1.1.1.267). Catalysed by 1-deoxy-D-xylulose-5-phosphate reductoisomerase: dxr2 (T23_12910).
3. 2-C-Methyl-D-erythritol 4-phosphate <=> 4-(Cytidine 5'-diphospho)-2-C-methyl-D-erythritol. 2-C-Methyl-D-erythritol 4-phosphate + CTP <=> 4-(Cytidine 5'-diphospho)-2-C-methyl-D-erythritol + Diphosphate (R05633, EC 2.7.7.60). Catalysed by 2-C-methyl-D-erythritol 4-phosphate cytidylyltransferase: ispD (T23_00360).
4. 4-(Cytidine 5'-diphospho)-2-C-methyl-D-erythritol <=> 2-Phospho-4-(cytidine 5'-diphospho)-2-C-methyl-D-erythritol. 4-(Cytidine 5'-diphospho)-2-C-methyl-D-erythritol + ATP <=> 2-Phospho-4-(cytidine 5'-diphospho)-2-C-methyl-D-erythritol + ADP (R05634, EC 2.7.1.148). Catalysed by 4-diphosphocytidyl-2-C-methyl-D-erythritol kinase: ispE (T23_20450).
5. 2-Phospho-4-(cytidine 5'-diphospho)-2-C-methyl-D-erythritol <=> 2-C-Methyl-D-erythritol 2,4-cyclodiphosphate. 2-Phospho-4-(cytidine 5'-diphospho)-2-C-methyl-D-erythritol <=> 2-C-Methyl-D-erythritol 2,4-cyclodiphosphate + CMP (R05637, EC 4.6.1.12). Catalysed by 2-C-methyl-D-erythritol 2,4-cyclodiphosphate synthase: ispF (T23_00420).
6. 2-C-Methyl-D-erythritol 2,4-cyclodiphosphate <=> 1-Hydroxy-2-methyl-2-butenyl 4-diphosphate. 2-C-Methyl-D-erythritol 2,4-cyclodiphosphate + 2 Reduced ferredoxin <=> 1-Hydroxy-2-methyl-2-butenyl 4-diphosphate + H2O + 2 Oxidized ferredoxin (R08689, EC 1.17.7.1). Catalysed by (E)-4-hydroxy-3-methylbut-2-enyl-diphosphate synthase: ispG (T23_07650). Alternatively: 1-Hydroxy-2-methyl-2-butenyl 4-diphosphate + H2O + Oxidized flavodoxin <=> 2-C-Methyl-D-erythritol 2,4-cyclodiphosphate + Reduced flavodoxin (R10859, EC 1.17.7.3). Catalysed by (E)-4-hydroxy-3-methylbut-2-enyl-diphosphate synthase: ispG.
7. 1-Hydroxy-2-methyl-2-butenyl 4-diphosphate <=> Isopentenyl diphosphate. 1-Hydroxy-2-methyl-2-butenyl 4-diphosphate + 2 Reduced ferredoxin + 2 H+ <=> Isopentenyl diphosphate + 2 Oxidized ferredoxin + H2O (R05884, EC 1.17.7.4). Catalysed by 4-hydroxy-3-methylbut-2-en-1-yl diphosphate reductase: ispH (T23_07590).
8. Isopentenyl diphosphate <=> Dimethylallyl diphosphate. Reaction R01123.

Shikimate pathway, phosphoenolpyruvate + erythrose-4P => chorismate (module M00022, partly present)
1. Phosphoenolpyruvate + D-Erythrose 4-phosphate <=> 2-Dehydro-3-deoxy-D-arabino-heptonate 7-phosphate. Phosphoenolpyruvate + D-Erythrose 4-phosphate + H2O <=> 2-Dehydro-3-deoxy-D-arabino-heptonate 7-phosphate + Orthophosphate (R01826, EC 2.5.1.54). Catalysed by 3-deoxy-7-phosphoheptulonate synthase / chorismate mutase: T23_06410.
2. 2-Dehydro-3-deoxy-D-arabino-heptonate 7-phosphate <=> 3-Dehydroquinate. 2-Dehydro-3-deoxy-D-arabino-heptonate 7-phosphate <=> 3-Dehydroquinate + Orthophosphate (R03083, EC 4.2.3.4). Catalysed by 3-dehydroquinate synthase: aroB (T23_05550).
3. 3-Dehydroquinate <=> 3-Dehydroshikimate. 3-Dehydroquinate <=> 3-Dehydroshikimate + H2O (R03084, EC 4.2.1.10). Catalysed by 3-dehydroquinate dehydratase II: aroQ (T23_05170).
4. 3-Dehydroshikimate <=> Shikimate. Reaction R02413.
5. Shikimate <=> Shikimate 3-phosphate. ATP + Shikimate <=> ADP + Shikimate 3-phosphate (R02412, EC 2.7.1.71). Catalysed by shikimate kinase: aroK (T23_07730).
